JX_bin_9_pep (JianfengLiu1/Biohydrogen_GEMs_iMeta): Transport, Inner Membrane
Organism: an organism or community that the file does not name
73 reactions and 13 genes.
The model file names no subsystems; reactions are grouped by the subsystem or pathway that their identifiers have in BiGG, VMH, KEGG or MetaCyc, so a group may be only a fragment of its pathway.

1. 1,2 diacylglycerol transport via flipping (periplasm to cytoplasm, n-C12:0) (12DGR120tipp)
   1,2-Diacyl-sn-glycerol (didodecanoyl, n-C12:0) [periplasm] -> 1,2-Diacyl-sn-glycerol (didodecanoyl, n-C12:0) [cytosol]
   MetaNetX MNXR94675

2. 1,2 diacylglycerol transport via flipping (periplasm to cytoplasm, n-C14:0) (12DGR140tipp)
   1,2-Diacyl-sn-glycerol (ditetradecanoyl, n-C14:0) [periplasm] -> 1,2-Diacyl-sn-glycerol (ditetradecanoyl, n-C14:0) [cytosol]
   MetaNetX MNXR94676

3. 2-Acyl-sn-glycero-3-phosphoethanolamine (n-C12:0) transporter via facilitated diffusion (periplasm) (2AGPE120tipp)
   2-Acyl-sn-glycero-3-phosphoethanolamine (n-C12:0) [periplasm] -> 2-Acyl-sn-glycero-3-phosphoethanolamine (n-C12:0) [cytosol]
   MetaNetX MNXR94750

4. 2-Acyl-sn-glycero-3-phosphoethanolamine (n-C14:0) transporter via facilitated diffusion (periplasm) (2AGPE140tipp)
   2-Acyl-sn-glycero-3-phosphoethanolamine (n-C14:0) [periplasm] -> 2-Acyl-sn-glycero-3-phosphoethanolamine (n-C14:0) [cytosol]
   MetaNetX MNXR94751

5. 2-Acyl-sn-glycero-3-phosphoethanolamine (n-C14:1) transporter via facilitated diffusion (periplasm) (2AGPE141tipp)
   2-Acyl-sn-glycero-3-phosphoethanolamine (n-C14:1) [periplasm] -> 2-Acyl-sn-glycero-3-phosphoethanolamine (n-C14:1) [cytosol]
   MetaNetX MNXR94752

6. 2-Acyl-sn-glycero-3-phosphoethanolamine (n-C16:0) transporter via facilitated diffusion (periplasm) (2AGPE160tipp)
   2-Acyl-sn-glycero-3-phosphoethanolamine (n-C16:0) [periplasm] -> 2-Acyl-sn-glycero-3-phosphoethanolamine (n-C16:0) [cytosol]
   MetaNetX MNXR94753

7. 2-Acyl-sn-glycero-3-phosphoethanolamine (n-C16:1) transporter via facilitated diffusion (periplasm) (2AGPE161tipp)
   2-Acyl-sn-glycero-3-phosphoethanolamine (n-C16:1) [periplasm] -> 2-Acyl-sn-glycero-3-phosphoethanolamine (n-C16:1) [cytosol]
   MetaNetX MNXR94754

8. 2-Acyl-sn-glycero-3-phosphoethanolamine (n-C18:0) transporter via facilitated diffusion (periplasm) (2AGPE180tipp)
   2-Acyl-sn-glycero-3-phosphoethanolamine (n-C18:0) [periplasm] -> 2-Acyl-sn-glycero-3-phosphoethanolamine (n-C18:0) [cytosol]
   MetaNetX MNXR94755

9. 2-Acyl-sn-glycero-3-phosphoethanolamine (n-C18:1) transporter via facilitated diffusion (periplasm) (2AGPE181tipp)
   2-Acyl-sn-glycero-3-phosphoethanolamine (n-C18:1) [periplasm] -> 2-Acyl-sn-glycero-3-phosphoethanolamine (n-C18:1) [cytosol]
   MetaNetX MNXR94756

10. 2-Acyl-sn-glycero-3-phosphoglycerol (n-C12:0) transporter via facilitated diffusion (periplasm) (2AGPG120tipp)
   2-Acyl-sn-glycero-3-phosphoglycerol (n-C12:0) [periplasm] -> 2-Acyl-sn-glycero-3-phosphoglycerol (n-C12:0) [cytosol]
   MetaNetX MNXR94764

11. 2-Acyl-sn-glycero-3-phosphoglycerol (n-C14:0) transporter via facilitated diffusion (periplasm) (2AGPG140tipp)
   2-Acyl-sn-glycero-3-phosphoglycerol (n-C14:0) [periplasm] -> 2-Acyl-sn-glycero-3-phosphoglycerol (n-C14:0) [cytosol]
   MetaNetX MNXR94765

12. 2-Acyl-sn-glycero-3-phosphoglycerol (n-C14:1) transporter via facilitated diffusion (periplasm) (2AGPG141tipp)
   2-Acyl-sn-glycero-3-phosphoglycerol (n-C14:1) [periplasm] -> 2-Acyl-sn-glycero-3-phosphoglycerol (n-C14:1) [cytosol]
   MetaNetX MNXR94766

13. 2-Acyl-sn-glycero-3-phosphoglycerol (n-C16:0) transporter via facilitated diffusion (periplasm) (2AGPG160tipp)
   2-Acyl-sn-glycero-3-phosphoglycerol (n-C16:0) [periplasm] -> 2-Acyl-sn-glycero-3-phosphoglycerol (n-C16:0) [cytosol]
   MetaNetX MNXR94767

14. 2-Acyl-sn-glycero-3-phosphoglycerol (n-C16:1) transporter via facilitated diffusion (periplasm) (2AGPG161tipp)
   2-Acyl-sn-glycero-3-phosphoglycerol (n-C16:1) [periplasm] -> 2-Acyl-sn-glycero-3-phosphoglycerol (n-C16:1) [cytosol]
   MetaNetX MNXR94768

15. 2-Acyl-sn-glycero-3-phosphoglycerol (n-C18:0) transporter via facilitated diffusion (periplasm) (2AGPG180tipp)
   2-Acyl-sn-glycero-3-phosphoglycerol (n-C18:0) [periplasm] -> 2-Acyl-sn-glycero-3-phosphoglycerol (n-C18:0) [cytosol]
   MetaNetX MNXR94769

16. 2-Acyl-sn-glycero-3-phosphoglycerol (n-C18:1) transporter via facilitated diffusion (periplasm) (2AGPG181tipp)
   2-Acyl-sn-glycero-3-phosphoglycerol (n-C18:1) [periplasm] -> 2-Acyl-sn-glycero-3-phosphoglycerol (n-C18:1) [cytosol]
   MetaNetX MNXR94770

17. Adenine transport via proton symport (reversible) (periplasm) (ADEt2rpp)
   Adenine [periplasm] + H+ [periplasm] -> Adenine [cytosol] + H+ [cytosol]
   Genes: JX_bin_9_GM001030
   Rhea 28719, 28720; MetaNetX MNXR95446

18. Adenosine transport in via proton symport (periplasm) (ADNt2pp)
   Adenosine [periplasm] + H+ [periplasm] -> Adenosine [cytosol] + H+ [cytosol]
   Genes: JX_bin_9_GM001252
   Rhea 29987, 29988; MetaNetX MNXR95461

19. D-alanyl-D-alanine (DalaDala) transport via ABC system (periplasm) (ALAALAabcpp)
   D-Alanyl-D-alanine [periplasm] + ATP [cytosol] + H2O [cytosol] -> ADP [cytosol] + D-Alanyl-D-alanine [cytosol] + H+ [cytosol] + Phosphate [cytosol]
   MetaNetX MNXR95677

20. CO2 transporter via diffusion (periplasm) (CO2tpp)
   CO2 [periplasm] <-> CO2 [cytosol]
   Genes: none (spontaneous)
   MetaNetX MNXR96810

21. Cytidine transport in via proton symport (periplasm) (CYTDt2pp)
   Cytidine [periplasm] + H+ [periplasm] -> Cytidine [cytosol] + H+ [cytosol]
   Genes: JX_bin_9_GM001252
   Rhea 29983, 29984; MetaNetX MNXR97044

22. Deoxyadenosine transport in via proton symport (periplasm) (DADNt2pp)
   Deoxyadenosine [periplasm] + H+ [periplasm] -> Deoxyadenosine [cytosol] + H+ [cytosol]
   Genes: JX_bin_9_GM001252
   Rhea 29979, 29980; MetaNetX MNXR97080

23. D-alanine transport in via proton symport (periplasm) (DALAt2pp)
   D-Alanine [periplasm] + H+ [periplasm] -> D-Alanine [cytosol] + H+ [cytosol]
   Rhea 28903, 28904; MetaNetX MNXR97135

24. Deoxycytidine transport in via proton symport (periplasm) (DCYTt2pp)
   Deoxycytidine [periplasm] + H+ [periplasm] -> Deoxycytidine [cytosol] + H+ [cytosol]
   Genes: JX_bin_9_GM001252
   Rhea 29975, 29976; MetaNetX MNXR97209

25. Deoxyguanosine transport in via proton symport (periplasm) (DGSNt2pp)
   Deoxyguanosine [periplasm] + H+ [periplasm] -> Deoxyguanosine [cytosol] + H+ [cytosol]
   Genes: JX_bin_9_GM001252
   MetaNetX MNXR97325

26. Deoxyinosine transport in via proton symport (periplasm) (DINSt2pp)
   Deoxyinosine [periplasm] + H+ [periplasm] -> Deoxyinosine [cytosol] + H+ [cytosol]
   Genes: JX_bin_9_GM001252
   Rhea 29971, 29972; MetaNetX MNXR97465

27. Deoxyuridine transport in via proton symport (periplasm) (DURIt2pp)
   Deoxyuridine [periplasm] + H+ [periplasm] -> Deoxyuridine [cytosol] + H+ [cytosol]
   Genes: JX_bin_9_GM001252
   Rhea 29967, 29968; MetaNetX MNXR97820

28. D-galactose transport via ABC system (periplasm) (GALabcpp), EC 3.6.3.17
   ATP [cytosol] + D-Galactose [periplasm] + H2O [cytosol] -> ADP [cytosol] + D-Galactose [cytosol] + H+ [cytosol] + Phosphate [cytosol]
   MetaNetX MNXR100023

29. D-gluconate transport via proton symport, reversible (periplasm) (GLCNt2rpp)
   D-Gluconate [periplasm] + H+ [periplasm] -> D-Gluconate [cytosol] + H+ [cytosol]
   Genes: JX_bin_9_GM000264
   Rhea 28831, 28832; MetaNetX MNXR100209

30. Glycerol transport via channel (periplasm) (GLYCtpp)
   Glycerol [cytosol] <-> Glycerol [periplasm]
   Genes: none (spontaneous)
   Rhea 29675, 29676; MetaNetX MNXR100343

31. Guanosine transport in via proton symport (periplasm) (GSNt2pp)
   Guanosine [periplasm] + H+ [periplasm] -> Guanosine [cytosol] + H+ [cytosol]
   Genes: JX_bin_9_GM001252
   MetaNetX MNXR100434

32. Guanine transport in via proton symport (periplasm) (GUAt2pp)
   Guanine [periplasm] + H+ [periplasm] -> Guanine [cytosol] + H+ [cytosol]
   Genes: JX_bin_9_GM001030
   MetaNetX MNXR100466

33. Guanine transport via diffusion (periplasm) (GUAtpp)
   Guanine [periplasm] <-> Guanine [cytosol]
   MetaNetX MNXR100465

34. H2O transport via diffusion (periplasm) (H2Otpp)
   H2O [periplasm] <-> H2O [cytosol]
   Genes: none (spontaneous)
   Rhea 29667, 29668; MetaNetX MNXR98641

35. Hypoxanthine transport in via proton symport (periplasm) (HXANt2pp)
   H+ [periplasm] + Hypoxanthine [periplasm] -> H+ [cytosol] + Hypoxanthine [cytosol]
   Genes: JX_bin_9_GM001030
   MetaNetX MNXR100748

36. Hypoxanthine transport (periplasm) (HYXNtpp)
   Hypoxanthine [periplasm] <-> Hypoxanthine [cytosol]
   MetaNetX MNXR100749

37. Indole transport via proton symport, irreversible (periplasm) (INDOLEt2pp)
   H+ [periplasm] + Indole [periplasm] -> H+ [cytosol] + Indole [cytosol]
   Genes: JX_bin_9_GM000192
   Rhea 29227, 29228; MetaNetX MNXR100835

38. L-alanyl-L-glutamate transport in via proton symport (periplasm) (LALALGLUtpp)
   L-alanine-L-glutamate [periplasm] + H+ [periplasm] -> L-alanine-L-glutamate [cytosol] + H+ [cytosol]
   Genes: JX_bin_9_GM000758
   Rhea 35131, 35132; MetaNetX MNXR101006

39. Methanol reversible transport via diffusion (periplasm) (MEOHtrpp)
   Methanol [periplasm] <-> Methanol [cytosol]
   Genes: none (spontaneous)
   Rhea 34871, 34872; MetaNetX MNXR101464

40. 1-O-methyl-Beta-D-glucuronate transport via proton symport (periplasm) (METGLCURt2pp)
   H+ [periplasm] + 1-O-methyl-Beta-D-glucuronate [periplasm] -> H+ [cytosol] + 1-O-methyl-Beta-D-glucuronate [cytosol]
   Genes: JX_bin_9_GM000286

41. Magnesium transport in via proton symport (periplasm) (MGt2pp)
   H+ [periplasm] + Magnesium [periplasm] -> H+ [cytosol] + Magnesium [cytosol]
   Genes: JX_bin_9_GM000322
   MetaNetX MNXR101553

42. Phosphatidate transport via ABC system (n-C12:0, periplasm) (PA120abcpp)
   ATP [cytosol] + H2O [cytosol] + 1,2-didodecanoyl-sn-glycerol 3-phosphate [cytosol] -> ADP [cytosol] + H+ [cytosol] + 1,2-didodecanoyl-sn-glycerol 3-phosphate [periplasm] + Phosphate [cytosol]
   Genes: JX_bin_9_GM000335
   MetaNetX MNXR102304

43. Phosphatidate transport via ABC system (n-C14:0, periplasm) (PA140abcpp)
   ATP [cytosol] + H2O [cytosol] + 1,2-ditetradecanoyl-sn-glycerol 3-phosphate [cytosol] -> ADP [cytosol] + H+ [cytosol] + 1,2-ditetradecanoyl-sn-glycerol 3-phosphate [periplasm] + Phosphate [cytosol]
   Genes: JX_bin_9_GM000335
   MetaNetX MNXR102305

44. Phosphatidylethanolamine transport via ABC system (n-C12:0, periplasm) (PE120abcpp)
   ATP [cytosol] + H2O [cytosol] + Phosphatidylethanolamine (didodecanoyl, n-C12:0) [cytosol] -> ADP [cytosol] + H+ [cytosol] + Phosphatidylethanolamine (didodecanoyl, n-C12:0) [periplasm] + Phosphate [cytosol]
   Genes: JX_bin_9_GM000335
   MetaNetX MNXR102441

45. Phosphatidylethanolamine transport via ABC system (n-C14:0, periplasm) (PE140abcpp)
   ATP [cytosol] + H2O [cytosol] + Phosphatidylethanolamine (ditetradecanoyl, n-C14:0) [cytosol] -> ADP [cytosol] + H+ [cytosol] + Phosphatidylethanolamine (ditetradecanoyl, n-C14:0) [periplasm] + Phosphate [cytosol]
   Genes: JX_bin_9_GM000335
   MetaNetX MNXR102442

46. Phosphatidylethanolamine transport via ABC system (n-C14:1, periplasm) (PE141abcpp)
   ATP [cytosol] + H2O [cytosol] + Phosphatidylethanolamine (ditetradec-7-enoyl, n-C14:1) [cytosol] -> ADP [cytosol] + H+ [cytosol] + Phosphatidylethanolamine (ditetradec-7-enoyl, n-C14:1) [periplasm] + Phosphate [cytosol]
   Genes: JX_bin_9_GM000335
   MetaNetX MNXR102443

47. Phosphatidylethanolamine transport via ABC system (n-C16:0, periplasm) (PE160abcpp)
   ATP [cytosol] + H2O [cytosol] + Phosphatidylethanolamine (dihexadecanoyl, n-C16:0) [cytosol] -> ADP [cytosol] + H+ [cytosol] + Phosphatidylethanolamine (dihexadecanoyl, n-C16:0) [periplasm] + Phosphate [cytosol]
   Genes: JX_bin_9_GM000335
   MetaNetX MNXR102444

48. Phosphatidylethanolamine transport via ABC system (n-C16:1, periplasm) (PE161abcpp)
   ATP [cytosol] + H2O [cytosol] + Phosphatidylethanolamine (dihexadec-9enoyl, n-C16:1) [cytosol] -> ADP [cytosol] + H+ [cytosol] + Phosphatidylethanolamine (dihexadec-9enoyl, n-C16:1) [periplasm] + Phosphate [cytosol]
   Genes: JX_bin_9_GM000335
   MetaNetX MNXR102445

49. Phosphatidylethanolamine transport via ABC system (n-C18:0, periplasm) (PE180abcpp)
   ATP [cytosol] + H2O [cytosol] + Phosphatidylethanolamine (dioctadecanoyl, n-C18:0) [cytosol] -> ADP [cytosol] + H+ [cytosol] + Phosphatidylethanolamine (dioctadecanoyl, n-C18:0) [periplasm] + Phosphate [cytosol]
   Genes: JX_bin_9_GM000335
   MetaNetX MNXR102450

50. Phosphatidylethanolamine transport via ABC system (n-C18:1, periplasm) (PE181abcpp)
   ATP [cytosol] + H2O [cytosol] + Phosphatidylethanolamine (dioctadec-11-enoyl, n-C18:1) [cytosol] -> ADP [cytosol] + H+ [cytosol] + Phosphatidylethanolamine (dioctadec-11-enoyl, n-C18:1) [periplasm] + Phosphate [cytosol]
   Genes: JX_bin_9_GM000335
   MetaNetX MNXR102459

51. Phosphatidylglycerol transport via ABC system (n-C12:0, periplasm) (PG120abcpp)
   ATP [cytosol] + H2O [cytosol] + Phosphatidylglycerol (didodecanoyl, n-C12:0) [cytosol] -> ADP [cytosol] + H+ [cytosol] + Phosphatidylglycerol (didodecanoyl, n-C12:0) [periplasm] + Phosphate [cytosol]
   Genes: JX_bin_9_GM000335
   MetaNetX MNXR102516

52. Phosphatidylglycerol transport via ABC system (n-C14:0, periplasm) (PG140abcpp)
   ATP [cytosol] + H2O [cytosol] + Phosphatidylglycerol (ditetradecanoyl, n-C14:0) [cytosol] -> ADP [cytosol] + H+ [cytosol] + Phosphatidylglycerol (ditetradecanoyl, n-C14:0) [periplasm] + Phosphate [cytosol]
   Genes: JX_bin_9_GM000335
   MetaNetX MNXR102517

53. Phosphatidylglycerol transport via ABC system (n-C14:1, periplasm) (PG141abcpp)
   ATP [cytosol] + H2O [cytosol] + Phosphatidylglycerol (ditetradec-7-enoyl, n-C14:1) [cytosol] -> ADP [cytosol] + H+ [cytosol] + Phosphatidylglycerol (ditetradec-7-enoyl, n-C14:1) [periplasm] + Phosphate [cytosol]
   Genes: JX_bin_9_GM000335
   MetaNetX MNXR102518

54. Phosphatidylglycerol transport via ABC system (n-C16:0, periplasm) (PG160abcpp)
   ATP [cytosol] + H2O [cytosol] + Phosphatidylglycerol (dihexadecanoyl, n-C16:0) [cytosol] -> ADP [cytosol] + H+ [cytosol] + Phosphatidylglycerol (dihexadecanoyl, n-C16:0) [periplasm] + Phosphate [cytosol]
   Genes: JX_bin_9_GM000335
   MetaNetX MNXR102519

55. Phosphatidylglycerol transport via ABC system (n-C16:1, periplasm) (PG161abcpp)
   ATP [cytosol] + H2O [cytosol] + Phosphatidylglycerol (dihexadec-9-enoyl, n-C16:1) [cytosol] -> ADP [cytosol] + H+ [cytosol] + Phosphatidylglycerol (dihexadec-9-enoyl, n-C16:1) [periplasm] + Phosphate [cytosol]
   Genes: JX_bin_9_GM000335
   MetaNetX MNXR102520

56. Phosphatidylglycerol transport via ABC system (n-C18:0, periplasm) (PG180abcpp)
   ATP [cytosol] + H2O [cytosol] + Phosphatidylglycerol (dioctadecanoyl, n-C18:0) [cytosol] -> ADP [cytosol] + H+ [cytosol] + Phosphatidylglycerol (dioctadecanoyl, n-C18:0) [periplasm] + Phosphate [cytosol]
   Genes: JX_bin_9_GM000335
   MetaNetX MNXR102521

57. Phosphatidylglycerol transport via ABC system (n-C18:1, periplasm) (PG181abcpp)
   ATP [cytosol] + H2O [cytosol] + Phosphatidylglycerol (dioctadec-11-enoyl, n-C18:1) [cytosol] -> ADP [cytosol] + H+ [cytosol] + Phosphatidylglycerol (dioctadec-11-enoyl, n-C18:1) [periplasm] + Phosphate [cytosol]
   Genes: JX_bin_9_GM000335
   MetaNetX MNXR102524

58. Phosphatidylglycerophosphate transport via ABC system (n-C12:0, periplasm) (PGP120abcpp)
   ATP [cytosol] + H2O [cytosol] + Phosphatidylglycerophosphate (didodecanoyl, n-C12:0) [cytosol] -> ADP [cytosol] + H+ [cytosol] + Phosphatidylglycerophosphate (didodecanoyl, n-C12:0) [periplasm] + Phosphate [cytosol]
   Genes: JX_bin_9_GM000335
   MetaNetX MNXR102550

59. Phosphatidylglycerophosphate transport via ABC system (n-C14:0, periplasm) (PGP140abcpp)
   ATP [cytosol] + H2O [cytosol] + Phosphatidylglycerophosphate (ditetradecanoyl, n-C14:0) [cytosol] -> ADP [cytosol] + H+ [cytosol] + Phosphatidylglycerophosphate (ditetradecanoyl, n-C14:0) [periplasm] + Phosphate [cytosol]
   Genes: JX_bin_9_GM000335
   MetaNetX MNXR102551

60. Inorganic diphosphatase (one proton translocation) (periplasm) (PPA_1pp), EC 3.6.1.1
   H2O [cytosol] + Diphosphate [cytosol] -> H+ [periplasm] + 2 Phosphate [cytosol]
   Genes: JX_bin_9_GM000243
   Rhea 24576, 24577; KEGG R00004; MetaNetX MNXR100808

61. L-Prolinylglycine (Pro-Gly) transport via ABC system (periplasm) (PROGLYabcpp)
   ATP [cytosol] + H2O [cytosol] + L-Prolinylglycine [periplasm] -> ADP [cytosol] + H+ [cytosol] + Phosphate [cytosol] + L-Prolinylglycine [cytosol]
   MetaNetX MNXR103190

62. Sulfate transport via sodium symport (SO4t4pp_1)
   Sodium [periplasm] + Sulfate [periplasm] -> Sodium [cytosol] + Sulfate [cytosol]
   Genes: JX_bin_9_GM000467

63. Thymidine transport in via proton symport (periplasm) (THMDt2pp)
   H+ [periplasm] + Thymidine [periplasm] -> H+ [cytosol] + Thymidine [cytosol]
   Genes: JX_bin_9_GM001252
   Rhea 29955, 29956; MetaNetX MNXR104818

64. Uridine transport in via proton symport (periplasm) (URIt2pp)
   H+ [periplasm] + Uridine [periplasm] -> H+ [cytosol] + Uridine [cytosol]
   Genes: JX_bin_9_GM001252
   Rhea 29951, 29952; MetaNetX MNXR105166

65. Xanthosine transport via proton symport (periplasm) (XTSNt2rpp)
   H+ [periplasm] + Xanthosine [periplasm] -> H+ [cytosol] + Xanthosine [cytosol]
   Genes: JX_bin_9_GM001252
   Rhea 28939, 28940; MetaNetX MNXR105246

66. D-xylose transport in via proton symport (periplasm) (XYLt2pp)
   H+ [periplasm] + D-Xylose [periplasm] -> H+ [cytosol] + D-Xylose [cytosol]
   Genes: JX_bin_9_GM001138
   Rhea 28959, 28960; MetaNetX MNXR105271

67. Cadmium (Cd+2) transport out via proton antiport (periplasm) (CD2t4pp)
   Cadmium [cytosol] + H+ [periplasm] + Potassium [periplasm] -> Cadmium [periplasm] + H+ [cytosol] + Potassium [cytosol]
   Genes: JX_bin_9_GM000656 or JX_bin_9_GM001223 or (JX_bin_9_GM000656 and JX_bin_9_GM001223)
   MetaNetX MNXR96498

68. Ammonium transport out via K+ antiport (periplasm) (NH4t4pp)
   Potassium [cytosol] + Ammonium [periplasm] -> Potassium [periplasm] + Ammonium [cytosol]
   MetaNetX MNXR101952

69. Cobalt transport out via proton antiporter (periplasm) (COBALTt4pp)
   Co2+ [cytosol] + H+ [periplasm] + Potassium [periplasm] -> Co2+ [periplasm] + H+ [cytosol] + Potassium [cytosol]
   Genes: JX_bin_9_GM000656 or JX_bin_9_GM001223 or (JX_bin_9_GM000656 and JX_bin_9_GM001223)
   MetaNetX MNXR96822

70. Nickel transport out via antiport (periplasm) (NI2t4pp)
   H+ [periplasm] + Potassium [periplasm] + Nickel [cytosol] -> H+ [cytosol] + Potassium [cytosol] + Nickel [periplasm]
   Genes: JX_bin_9_GM000656 or JX_bin_9_GM001223 or (JX_bin_9_GM000656 and JX_bin_9_GM001223)
   MetaNetX MNXR101957

71. Zinc transport out via antiport (periplasm) (ZN2t4pp)
   H+ [periplasm] + Potassium [periplasm] + Zinc [cytosol] -> H+ [cytosol] + Potassium [cytosol] + Zinc [periplasm]
   Genes: JX_bin_9_GM000656 or JX_bin_9_GM001223 or (JX_bin_9_GM000656 and JX_bin_9_GM001223)
   MetaNetX MNXR105279

72. Inosine transport in via proton symport (periplasm) (INSt2pp)
   H+ [periplasm] + Inosine [periplasm] -> H+ [cytosol] + Inosine [cytosol]
   Genes: JX_bin_9_GM001252
   Rhea 29963, 29964; MetaNetX MNXR100850

73. Inosine transport out via proton antiport (perisplasm) (INSt3pp)
   H+ [periplasm] + Inosine [cytosol] -> H+ [cytosol] + Inosine [periplasm]